Cardiolipin Biosynthesis CL(16:0/16:0/16:0/20:0) (SMP0011547, PW012405)

Organism: Saccharomyces cerevisiae
Category: Metabolic

Description
The biosynthesis of cardiolipin (CL) begins in the endoplasmic reticulum. Glycerone phosphate interacts with an NADPH resulting in the release of NADP and glycerol 3-phosphate. Glycerol 3-phosphate reacts with glycerol-3-phosphate O-acyltransferase resulting in the release of 1-acyl-sn-glycerol 3-phosphate (lysophosphatidic acid or LysoPA). The resulting compound reacts with an acyl-CoA via lysophosphatidate acyltransferase, resulting in the release of a phosphatidic acid (PA or 1,2-diacyl-sn-glycerol 3-phosphate). Phosphatidic acid is transported to the mitochondrial outer membrane. Once in, it gets transported into the mitochondrial inner membrane. The phosphatidic acid reacts with cytidine triphosphate through a phosphatidate cytidyltransferase resulting in the release of a CDP-diacylglycerol (CDP-DG). The resulting compound reacts with a glycerol 3-phosphate through a CDP-diacylglycerol-glycerol-3-phosphate 3-phosphatidyltransferase resulting in the release of cytidine monophosphate and phosphatidylglycerophosphate (PGP). PGP reacts with phosphatidylglycerophosphatase GEP4 resulting in the release of phosphatidylglycerol (PG). PG reacts with a CDP-DG through a cardiolipin synthase resulting in the release of CL and cytidine monophosphate. Cardiolipin remodelling begins with the removal of an acyl chain to form 1-monolysocardiolipin (1-MLCL) via the lipase Cld1p. This is followed by the enzyme Taz1p transferring an acyl chain from a phospholipid (e.g. phosphatidylcholine) to reform cardiolipin.

Reactions
1. Hydrogen Ion + Glycerone phosphate + NADPH => NADP + Glycerol 3-phosphate
2. (2E)-Hexadecenoyl-CoA + Glycerol 3-phosphate => Coenzyme A + 1-palmitoylglycerol 3-phosphate; catalyst: Glycerol-3-phosphate O-acyltransferase (GPT2, SCT1)
3. Palmityl-CoA + 1-palmitoylglycerol 3-phosphate => Coenzyme A + PA(16:0/16:0); catalyst: oleoyl-CoA: lysophosphatidate acyltransferase (LOA1, ALE1, TGL4, SLC1, TGL5)
4. Transport: PA(16:0/16:0) [Mitochondrial Outer Membrane] => PA(16:0/16:0) [Inner Membrane]; transporter: Ups1/Mdm35p heterodimer (UPS1, MDM35)
5. Transport: PA(16:0/16:0) [Endoplasmic Reticulum] => PA(16:0/16:0) [Mitochondrial Outer Membrane]; transporter: ERMES COMPLEX (MMM1, MDM12, MDM10, MDM34)
6. Cytidine triphosphate + Hydrogen Ion + PA(16:0/16:0) => Pyrophosphate + CDP-DG(16:0/16:0); catalyst: Phosphatidate cytidylyltransferase (CDS1, TAM41); EC 2.7.7.41
7. Glycerol 3-phosphate + CDP-DG(16:0/16:0) => Cytidine monophosphate + PGP(16:0/16:0) + Hydrogen Ion; catalyst: CDP-diacylglycerol--glycerol-3-phosphate 3-phosphatidyltransferase (PGS1); EC 2.7.8.5
8. Water + PGP(16:0/16:0) => PG(16:0/16:0) + Phosphate; catalyst: Phosphatidylglycerophosphatase GEP4, mitochondrial (GEP4); EC 3.1.3.27
9. PG(16:0/16:0) + CDP-DG(16:0/20:0) => Cytidine monophosphate + CL(16:0/16:0/16:0/20:0) + Hydrogen Ion; catalyst: Cardiolipin synthase (CMP-forming) (CRD1); EC 2.7.8.41
10. CL(16:0/16:0/16:0/20:0) => CL(16:0/16:0/16:0/20:0) (the change is not specified)
11. CL(16:0/16:0/16:0/20:0) => 1-MLCL(0:0/16:0/16:0/20:0); catalyst: lipase Cldp1 (CENPK1137D_3078)
12. 1-MLCL(0:0/16:0/16:0/20:0) => 2-MLCL(16:0/16:0/20:0/0:0)
13. 2-MLCL(16:0/16:0/20:0/0:0) => 2-MLCL(16:0/16:0/20:0/0:0) (the change is not specified)
14. 2-MLCL(16:0/16:0/20:0/0:0) => CL(16:0/16:0/16:0/20:0); catalyst: transacylase Taz1p (CENPK1137D_1833)

Proteins
Glycerol-3-phosphate O-acyltransferase 2 (GPT2, P36148); Glycerol-3-phosphate O-acyltransferase 1 (SCT1, P32784); acyl-CoA:lyso-phospholipid acyltransferase (ALE1, Q08548); Probable 1-acyl-sn-glycerol-3-phosphate acyltransferase (SLC1, P33333); Lipase 4 (TGL4, P36165); Lysophosphatidic acid:oleoyl-CoA acyltransferase 1 (LOA1, Q06508); Lipase 5 (TGL5, Q12043); CDP-diacylglycerol--glycerol-3-phosphate 3-phosphatidyltransferase (PGS1, P25578); Phosphatidate cytidylyltransferase, mitochondrial (TAM41, P53230); Phosphatidylglycerophosphatase GEP4, mitochondrial (GEP4, P38812); Protein UPS1, mitochondrial (UPS1, Q05776); Mitochondrial distribution and morphology protein 34 (MDM34, P53083); Phosphatidate cytidylyltransferase (CDS1, P38221); Mitochondrial distribution and morphology protein 35 (MDM35, O60200); Maintenance of mitochondrial morphology protein 1 (MMM1, P41800); Mitochondrial distribution and morphology protein 10 (MDM10, P18409); Mitochondrial distribution and morphology protein 12 (MDM12, Q92328); Cardiolipin synthase (CMP-forming) (CRD1, Q07560); lipase Cldp1 (CENPK1137D_3078, N1P9W4); transacylase Taz1p (CENPK1137D_1833, N1NWI7)

Metabolites
(2E)-Hexadecenoyl-CoA; 1-MLCL(0:0/16:0/16:0/20:0); 1-palmitoylglycerol 3-phosphate; 2-MLCL(16:0/16:0/20:0/0:0); CDP-DG(16:0/16:0); CDP-DG(16:0/20:0); CL(16:0/16:0/16:0/20:0); Coenzyme A; Cytidine monophosphate; Cytidine triphosphate; Glycerol 3-phosphate; Glycerone phosphate; Hydrogen Ion; NADP; NADPH; PA(16:0/16:0); PG(16:0/16:0); PGP(16:0/16:0); Palmityl-CoA; Phosphate; Pyrophosphate; Water